Valine, leucine and isoleucine degradation in Acetobacter pasteurianus IFO 3283-01
Subsystem of KBase model GCF_000010825.1, a genome-scale metabolic model of Acetobacter pasteurianus IFO 3283-01. It holds 5 reactions and 3 genes.
The model file names no subsystems; reactions are grouped by the subsystem or pathway that their identifiers have in BiGG, VMH, KEGG or MetaCyc, so a group may be only a fragment of its pathway.

reaction | equation | compartment | EC | gene rule | PMID
rxn03433_c0: (S)-3-Hydroxyisobutyryl-CoA hydrolase | H2O + (S)-3-Hydroxyisobutyryl-CoA → CoA + H+ + 3-Hydroxyisobutyrate | cytosol | 3.1.2.4 | APA01_RS11475 | -
rxn01575_c0: L-Isoleucine:2-oxoglutarate aminotransferase | 2-Oxoglutarate + L-Isoleucine ⇌ L-Glutamate + 3MOP | cytosol | 2.6.1.42 | APA01_RS10885 | -
rxn00903_c0: L-Valine:2-oxoglutarate aminotransferase | 2-Oxoglutarate + L-Valine ⇌ L-Glutamate + 3-Methyl-2-oxobutanoate | cytosol | 2.6.1.42, 2.6.1.6 | APA01_RS10885 | -
rxn00806_c0: L-Leucine:2-oxoglutarate aminotransferase | 2-Oxoglutarate + L-Leucine ⇌ L-Glutamate + 4MOP | cytosol | 2.6.1.42, 2.6.1.6, 2.6.1.67 | APA01_RS10885 | -
rxn02925_c0: L-Alanine:3-oxopropanoate aminotransferase | L-Alanine + 3-Oxo-2-methylpropanoate ⇌ Pyruvate + L-3-Amino-isobutyrate | cytosol | 2.6.1.18 | APA01_RS10965 | -